CMP-8-amino-3,8-dideoxy-D-manno-octulosonate biosynthesis in an organism or community that the file does not name
Subsystem of A_muciniphila_BAA835 (cumbof/muODE), a genome-scale metabolic model of an organism or community that the file does not name. It holds 3 reactions and 2 genes.

- D-Arabinose5-phosphate ⇌ D-Ribulose5-phosphate in the cytosol. D-arabinose-5-phosphate aldose-ketose-isomerase (EC 5.3.1.13), encoded by NC_010655_1_526. KEGG R01530; MetaNetX MNXR95132.
- H2O + Phosphoenolpyruvate + D-Arabinose5-phosphate → Phosphate + 3-Deoxy-D-manno-octulosonate8-phosphate in the cytosol. phosphoenolpyruvate:D-arabinose-5-phosphate C-(1-carboxyvinyl)transferase (phosphate-hydrolysing, 2-carboxy-2-oxoethyl-forming) (EC 2.5.1.55), encoded by NC_010655_1_681. MetaNetX MNXR100934.
- H2O + 3-Deoxy-D-manno-octulosonate8-phosphate → Phosphate + KDO in the cytosol. 3-Deoxy-D-manno-octulosonate-8-phosphate 8-phosphohydrolase (EC 3.1.3.45), no gene assigned. MetaNetX MNXR108110.

Genes: NC_010655_1_526, NC_010655_1_681